One subsystem of Path2Models BMID000000141137, a genome-scale metabolic model of Thermodesulfovibrio yellowstonii (strain ATCC 51303 / DSM 11347 / YP87): 4 reactions and 3 genes.
The model assigns no subsystems; reactions are grouped by the KEGG pathway of their KEGG reaction, so a group may be only a fragment of its pathway. Arrows are two-way because the pipeline did not curate directions.

reaction | equation | compartment | EC | gene rule | PMID
3,4-dihydroxyphenylethyleneglycol:NAD+ oxidoreductase | 3,4-dihydroxyphenylethyleneglycol + NAD(+) ⇌ H(+) + NADH(2-) + 3,4-dihydroxymandelaldehyde | intracellular | 1.1.1.1 | THEYE_RS03450 [THEYE_A0694] | -
L-tyrosine:2-oxoglutarate aminotransferase | 2-oxoglutarate + L-tyrosine zwitterion ⇌ 3-(4-hydroxyphenyl)pyruvate + L-glutamate | intracellular | 2.6.1.1, 2.6.1.5, 2.6.1.57, 2.6.1.9 | THEYE_RS01695 [THEYE_A0342] or hisC [THEYE_A0971] or hisC [THEYE_A1764] | -
L-Tyrosine:oxygen oxidoreductase (deaminating) | H(+) + H2O + dioxygen + L-tyrosine zwitterion ⇌ H(+) + NH4(+) + 3-(4-hydroxyphenyl)pyruvate + hydrogen peroxide | intracellular | 1.4.3.2 | THEYE_RS01695 [THEYE_A0342] or hisC [THEYE_A0971] or hisC [THEYE_A1764] | -
L-tyrosine:pyruvate aminotransferase | pyruvate + L-tyrosine zwitterion ⇌ 3-(4-hydroxyphenyl)pyruvate + L-alanine zwitterion | intracellular | 2.6.1.58 | THEYE_RS01695 [THEYE_A0342] or hisC [THEYE_A0971] or hisC [THEYE_A1764] | -

Subsystem: Tyrosine metabolism